MetaCyc:sucrose biosynthesis I (from photosynthesis) in an organism or community that the file does not name
Subsystem of Model Exported from COBRA Toolbox (emilpaulitz/PCM), a genome-scale metabolic model of an organism or community that the file does not name. It holds 19 reactions and 9 genes.

1. D-Fructose-1,6-bisphosphate 1-phosphohydrolase (R00762), EC 3.1.3.11
   H2O, water + Fructose 1,6-bisphosphate + 4.18011 prot_G00721 -> Orthophosphate + 2 H+, proton + D-Fructose 6-phosphate  (chloroplast)
   Genes: ATIshikawa_3G49300

2. D-glyceraldehyde-3-phosphate:NAD+ oxidoreductase (phosphorylating) (reversible) (R01061_REV_EXP_1), EC 1.2.1.12, 1.2.1.59
   NADH + H+, proton + 3-Phospho-D-glyceroyl phosphate + 0.140667 prot_G00242 -> Orthophosphate + Glyceraldehyde 3-phosphate + NAD+  (chloroplast)
   Genes: ATIshikawa_1G25170

3. D-glyceraldehyde-3-phosphate:NAD+ oxidoreductase (phosphorylating) (R01061_EXP_1), EC 1.2.1.12, 1.2.1.59
   Orthophosphate + Glyceraldehyde 3-phosphate + NAD+ + 0.0862292 prot_G00242 -> NADH + H+, proton + 3-Phospho-D-glyceroyl phosphate  (chloroplast)
   Genes: ATIshikawa_1G25170

4. D-glyceraldehyde-3-phosphate:NAD+ oxidoreductase (phosphorylating) (reversible) (R01061_REV_EXP_2), EC 1.2.1.12, 1.2.1.59
   NADH + H+, proton + 3-Phospho-D-glyceroyl phosphate + 0.140475 prot_G00217 -> Orthophosphate + Glyceraldehyde 3-phosphate + NAD+  (chloroplast)
   Genes: ATIshikawa_1G71460

5. D-glyceraldehyde-3-phosphate:NAD+ oxidoreductase (phosphorylating) (R01061_EXP_2), EC 1.2.1.12, 1.2.1.59
   Orthophosphate + Glyceraldehyde 3-phosphate + NAD+ + 0.0861111 prot_G00217 -> NADH + H+, proton + 3-Phospho-D-glyceroyl phosphate  (chloroplast)
   Genes: ATIshikawa_1G71460

6. D-fructose-1,6-bisphosphate D-glyceraldehyde-3-phosphate-lyase (glycerone-phosphate-forming) (reversible) (R01068_REV_EXP_1), EC 4.1.2.13
   4 H+, proton + glycerone phosphate + Glyceraldehyde 3-phosphate + 1.22417 prot_G00534 -> Fructose 1,6-bisphosphate  (chloroplast)
   Genes: ATIshikawa_2G10610

7. D-fructose-1,6-bisphosphate D-glyceraldehyde-3-phosphate-lyase (glycerone-phosphate-forming) (R01068_EXP_1), EC 4.1.2.13
   Fructose 1,6-bisphosphate + 0.151835 prot_G00534 -> 4 H+, proton + glycerone phosphate + Glyceraldehyde 3-phosphate  (chloroplast)
   Genes: ATIshikawa_2G10610

8. D-fructose-1,6-bisphosphate D-glyceraldehyde-3-phosphate-lyase (glycerone-phosphate-forming) (reversible) (R01068_REV_EXP_2), EC 4.1.2.13
   4 H+, proton + glycerone phosphate + Glyceraldehyde 3-phosphate + 1.24014 prot_G00442 -> Fructose 1,6-bisphosphate  (chloroplast)
   Genes: ATIshikawa_2G21410

9. D-fructose-1,6-bisphosphate D-glyceraldehyde-3-phosphate-lyase (glycerone-phosphate-forming) (R01068_EXP_2), EC 4.1.2.13
   Fructose 1,6-bisphosphate + 0.153816 prot_G00442 -> 4 H+, proton + glycerone phosphate + Glyceraldehyde 3-phosphate  (chloroplast)
   Genes: ATIshikawa_2G21410

10. D-fructose-1,6-bisphosphate D-glyceraldehyde-3-phosphate-lyase (glycerone-phosphate-forming) (reversible) (R01068_REV_EXP_3), EC 4.1.2.13
   4 H+, proton + glycerone phosphate + Glyceraldehyde 3-phosphate + 1.24274 prot_G01083 -> Fructose 1,6-bisphosphate  (chloroplast)
   Genes: ATIshikawa_4G46430

11. D-fructose-1,6-bisphosphate D-glyceraldehyde-3-phosphate-lyase (glycerone-phosphate-forming) (R01068_EXP_3), EC 4.1.2.13
   Fructose 1,6-bisphosphate + 0.154139 prot_G01083 -> 4 H+, proton + glycerone phosphate + Glyceraldehyde 3-phosphate  (chloroplast)
   Genes: ATIshikawa_4G46430

12. ATP:3-phospho-D-glycerate 1-phosphotransferase (reversible) (R01512_REV_EXP_1), EC 2.7.2.3
   Adenosine 5-diphosphate + 3-Phospho-D-glyceroyl phosphate + 0.00435667 prot_G00344 -> Adenosine 5-triphosphate + 3-Phosphoglycerate  (chloroplast)
   Genes: ATIshikawa_1G51590

13. ATP:3-phospho-D-glycerate 1-phosphotransferase (R01512_EXP_1), EC 2.7.2.3
   Adenosine 5-triphosphate + 3-Phosphoglycerate + 0.135432 prot_G00344 -> Adenosine 5-diphosphate + 3-Phospho-D-glyceroyl phosphate  (chloroplast)
   Genes: ATIshikawa_1G51590

14. ATP:3-phospho-D-glycerate 1-phosphotransferase (reversible) (R01512_REV_EXP_2), EC 2.7.2.3
   Adenosine 5-diphosphate + 3-Phospho-D-glyceroyl phosphate + 0.00436922 prot_G00750 -> Adenosine 5-triphosphate + 3-Phosphoglycerate  (chloroplast)
   Genes: ATIshikawa_3G21600

15. ATP:3-phospho-D-glycerate 1-phosphotransferase (R01512_EXP_2), EC 2.7.2.3
   Adenosine 5-triphosphate + 3-Phosphoglycerate + 0.135823 prot_G00750 -> Adenosine 5-diphosphate + 3-Phospho-D-glyceroyl phosphate  (chloroplast)
   Genes: ATIshikawa_3G21600

16. UDP-glucose:D-fructose-6-phosphate 2-alpha-D-glucosyltransferase (R00766), EC 2.4.1.14
   UDP-Glucose + D-Fructose 6-phosphate + 0.44695 prot_standard -> Uridine diphosphate + H+, proton + Sucrose 6'-phosphate  (chloroplast)
   Note: Evidence and GPR from Uniprot or BRENDA

17. sucrose-6F-phosphate phosphohydrolase (R00805), EC 3.1.3.24
   H2O, water + Sucrose 6'-phosphate + 0.44695 prot_standard -> Orthophosphate + 2 H+, proton + Sucrose  (chloroplast)
   Note: Evidence and GPR from Uniprot or BRENDA

18. alpha-D-Glucose 6-phosphate ketol-isomerase (reversible) (R02740_REV), EC 5.3.1.9
   D-Fructose 6-phosphate + 0.0239038 prot_G01151 -> alpha-D-Glucose 6-phosphate  (chloroplast)
   Genes: ATIshikawa_4G32100

19. alpha-D-Glucose 6-phosphate ketol-isomerase (R02740), EC 5.3.1.9
   alpha-D-Glucose 6-phosphate + 0.00466592 prot_G01151 -> D-Fructose 6-phosphate  (chloroplast)
   Genes: ATIshikawa_4G32100

Genes: ATIshikawa_3G49300, ATIshikawa_1G25170, ATIshikawa_1G71460, ATIshikawa_2G10610, ATIshikawa_2G21410, ATIshikawa_4G46430, ATIshikawa_1G51590, ATIshikawa_3G21600, ATIshikawa_4G32100